One subsystem of Model Exported from COBRA Toolbox (emilpaulitz/PCM), a genome-scale metabolic model of Arabidopsis thaliana: 5 reactions and 3 genes.

1. R11228, EC 1.14.15.17
   H2O, water + Epoxypheophorbide a <-> Red chlorophyll catabolite  (chloroplast)
   Genes: none (spontaneous)

2. primary fluorescent chlorophyll catabolite:ferredoxin oxidoreductase, EC 1.3.7.12
   2 Oxidized ferredoxin + Primary fluorescent chlorophyll catabolite <-> 2 H+, proton + 2 Reduced ferredoxin + Red chlorophyll catabolite  (chloroplast)
   Genes: ACD2 [At4g37000]

3. pheophorbide-a,ferredoxin:oxygen oxidoreductase (biladiene-forming), EC 1.14.15.17
   O2, oxygen + 2 H+, proton + 2 Reduced ferredoxin + Pheophorbide a -> 2 Oxidized ferredoxin + Red chlorophyll catabolite  (chloroplast)
   Genes: ACD1 [At3g44880]
   Note: Imported from aragem model, gpr from Uniprot

4. chlorophyllide magnesium-lyase (pheophorbide-forming), EC 4.99.1.10
   4 H+, proton + Chlorophyllide a <-> Magnesium_cation + Pheophorbide a  (chloroplast)
   Genes: AT4G11910 [At4g11910]

5. Transport of primary fluorescent chlorophyll catabolite to rest of the cell
   Primary fluorescent chlorophyll catabolite [chloroplast] -> Primary fluorescent chlorophyll catabolite [cytosol]

Subsystem: chlorophyll degradation